Cardiolipin Biosynthesis CL(18:1(9Z)/22:6(4Z,7Z,10Z,13Z,16Z,19Z)/20:2(11Z,14Z)/20:4(5Z,8Z,11Z,14Z)) (SMP0655422)

Organism: Rattus norvegicus
Category: Metabolite Pathway / Metabolic

Summary:
Cardiolipin (CL) is an important component of the inner mitochondrial membrane where it constitutes about 20% of the total lipid composition. It is essential for the optimal function of numerous enzymes that are involved in mitochondrial energy metabolism (Wikipedia). Cardiolipin biosynthesis occurs mainly in the mitochondria, but there also exists an alternative synthesis route for CDP-diacylglycerol that takes place in the endoplasmic reticulum. This second route may supplement this pathway. All membrane-localized enzymes are coloured dark green in the image. First, dihydroxyacetone phosphate (or glycerone phosphate) from glycolysis is used by the cytosolic enzyme glycerol-3-phosphate dehydrogenase [NAD(+)] to synthesize sn-glycerol 3-phosphate. Second, the mitochondrial outer membrane enzyme glycerol-3-phosphate acyltransferase esterifies an acyl-group to the sn-1 position of sn-glycerol 3-phosphate to form 1-acyl-sn-glycerol 3-phosphate (lysophosphatidic acid or LPA). Third, the enzyme 1-acyl-sn-glycerol-3-phosphate acyltransferase converts LPA into phosphatidic acid (PA or 1,2-diacyl-sn-glycerol 3-phosphate) by esterifying an acyl-group to the sn-2 position of the glycerol backbone. PA is then transferred to the inner mitochondrial membrane to continue cardiolipin synthesis. Fourth, magnesium-dependent phosphatidate cytidylyltransferase catalyzes the conversion of PA into CDP-diacylglycerol. Fifth, CDP-diacylglycerol--glycerol-3-phosphate 3-phosphatidyltransferase synthesizes phosphatidylglycerophosphate (PGP). Sixth, phosphatidylglycerophosphatase and protein-tyrosine phosphatase dephosphorylates PGP to form phosphatidylglycerol (PG). Last, cardiolipin synthase catalyzes the synthesis of cardiolipin by transferring a phosphatidyl group from a second CDP-diacylglycerol to PG. It requires a divalent metal cation cofactor.

References:
PMID 15057822, PMID 22673903, PMID 15489334, PMID 15632090